Pathway: Protein processing in endoplasmic reticulum - Francisella tularensis subsp. holarctica PHIT-FT049
KEGG pathway fto04141
Organism: Francisella tularensis subsp. holarctica PHIT-FT049 (Prokaryotes > Bacteria > other Gammaproteobacteria > Francisella)
The steps and any description are KEGG's general ones. This genome's genes are matched to them by orthology.
Class: Genetic Information Processing > Folding, sorting and degradation

The endoplasmic reticulum (ER) is a subcellular organelle where proteins are folded with the help of lumenal chaperones. Newly synthesized peptides enter the ER via the sec61 pore and are glycosylated. Correctly folded proteins are packaged into transport vesicles that shuttle them to the Golgi complex. Misfolded proteins are retained within the ER lumen in complex with molecular chaperones. Proteins that are terminally misfolded bind to BiP and are directed toward degradation through the proteasome in a process called ER-associated degradation (ERAD). Accumulation of misfolded proteins in the ER causes ER stress and activates a signaling pathway called the unfolded protein response (UPR). In certain severe situations, however, the protective mechanisms activated by the UPR are not sufficient to restore normal ER function and cells die by apoptosis.

Genes
* X557_01415: heat shock protein 90 [K04079]
* X557_10015: heat-shock protein [K13993]
